Amino acids and related molecules in an organism or community that the file does not name
Subsystem of NT5045 (franciscozorrilla/melanie_screen_GEMs), a genome-scale metabolic model of an organism or community that the file does not name. It holds 6 reactions and 2 genes.
The model file names no subsystems; reactions are grouped by the subsystem or pathway that their identifiers have in BiGG, VMH, KEGG or MetaCyc, so a group may be only a fragment of its pathway.

1. Dihydroxy acid dehydratase  2 3 dihydroxy 3 methylpentanoate (DHAD3)
   (R)-2,3-Dihydroxy-3-methylpentanoate -> H2O + R 2 Oxo 3 methylpentanoate  (cytosol)
   Genes: NZ_NNSR01000073_1_212

2. Isoleucine dehydrogenase (ILEDHr), EC 1.4.1.20, 1.4.1.9
   H2O + L-Isoleucine + NAD+ <-> H+ + NADH + Ammonium + R 2 Oxo 3 methylpentanoate  (cytosol)

3. Imidazole glycerol 3 phosphate synthase (IG3PS_1), EC 2.4.2.-, 4.1.3.-, 4.3.2.
   L-Glutamine + 5-[(5-phospho-1-deoxyribulos-1-ylamino)methylideneamino]-1-(5-phosphoribosyl)imidazole-4-carboxamide -> 5-Amino-1-(5-Phospho-D-ribosyl)imidazole-4-carboxamide + D-erythro-1-(Imidazol-4-yl)glycerol 3-phosphate + L-Glutamate + 2 H+  (cytosol)
   Genes: NZ_NNSR01000063_1_52

4. Ornithine transacetylase (ORNTAC_1), EC 2.3.1.35
   N2-Acetyl-L-ornithine + L-Glutamate <-> N-Acetyl-L-glutamate + L Ornithine  (cytosol)

5. Ornithine transaminase (ORNTA_1), EC 2.6.1.13
   2-Oxoglutarate + L Ornithine -> L-Glutamate + L-Glutamate 5-semialdehyde  (cytosol)

6. O succinylhomoserine lyase  methanethiol (SHSL3), EC 4.2.99.9
   O-Succinyl-L-homoserine + Methanethiol -> H+ + L-Methionine + Succinate  (cytosol)